SRR9220396.asm1 (Gibbons-Lab/2021_microbiome_course_data): Transport, Outer Membrane Porin
Organism: an organism or community that the file does not name
77 reactions and 2 genes.
The model file names no subsystems; reactions are grouped by the subsystem or pathway that their identifiers have in BiGG, VMH, KEGG or MetaCyc, so a group may be only a fragment of its pathway.

1. (R)-Propane-1,2-diol transport via diffusion (extracellular to periplasm) (12PPDRtex)
   (R)-Propane-1,2-diol [extracellular space] <=> (R)-Propane-1,2-diol [periplasm]

2. 4-aminobutyrate transport via diffusion (extracellular to periplasm) (ABUTtex)
   4-Aminobutanoate [extracellular space] <=> 4-Aminobutanoate [periplasm]

3. N-Acetyl-D-glucosamine transport via diffusion (extracellular to periplasm) (ACGAtex)
   N-Acetyl-D-glucosamine [extracellular space] <=> N-Acetyl-D-glucosamine [periplasm]

4. N-acetyl-D-mannosamine transport via diffusion (extracellular to periplasm) (ACMANAtex)
   N-Acetyl-D-mannosamine [extracellular space] <=> N-Acetyl-D-mannosamine [periplasm]

5. N-acetylmuramate transport via diffusion (extracellular to periplasm) (ACMUMtex)
   N-Acetylmuramate [extracellular space] => N-Acetylmuramate [periplasm]

6. Adenine transport via diffusion (extracellular to periplasm) (ADEtex)
   Adenine [extracellular space] <=> Adenine [periplasm]

7. L-alanine transport via diffusion (extracellular to periplasm) (ALAtex)
   L-Alanine [extracellular space] <=> L-Alanine [periplasm]

8. GlcNAc-anhMurNAc transport via diffusion (extracellular to periplasm) (ANHGMtex)
   N-Acetyl-D-glucosamine(anhydrous)N-Acetylmuramic acid [extracellular space] <=> N-Acetyl-D-glucosamine(anhydrous)N-Acetylmuramic acid [periplasm]

9. Arbutin transport via diffusion (extracellular to periplasm) (ARBTtex)
   Arbutin [extracellular space] => Arbutin [periplasm]

10. L-asparagine transport via diffusion (extracellular to periplasm) (ASNtex)
   L-Asparagine [extracellular space] <=> L-Asparagine [periplasm]

11. Beta-alanine transport via diffusion (extracellular to periplasm) (BALAtex)
   Beta-Alanine [extracellular space] <=> Beta-Alanine [periplasm]

12. Butyrate transport via diffusion (extracellular to periplasm) (BUTtex)
   Butyrate (n-C4:0) [extracellular space] <=> Butyrate (n-C4:0) [periplasm]

13. Calcium (Ca+2) transport via diffusion (extracellular to periplasm) (CA2tex), EC 3.6.3.8
   Calcium [extracellular space] <=> Calcium [periplasm]

14. Cadmium (Cd+2) transport via diffusion (extracellular to periplasm) (CD2tex)
   Cadmium [extracellular space] <=> Cadmium [periplasm]

15. Chitobiose transport via diffusion (extracellular to periplasm) (CHTBStex)
   N,N'-diacetylchitobiose [extracellular space] <=> N,N'-diacetylchitobiose [periplasm]

16. Citrate transport via diffusion (extracellular to periplasm) (CITtex)
   Citrate [extracellular space] <=> Citrate [periplasm]

17. Chloramphenicol transport via diffusion (extracellular to periplasm) (CMtex)
   Chloramphenicol [extracellular space] <=> Chloramphenicol [periplasm]

18. CO2 transport via diffusion (extracellular to periplasm) (CO2tex)
   CO2 [extracellular space] <=> CO2 [periplasm]
   Genes: none (spontaneous)

19. L-carnitine transport via diffusion (extracellular to periplasm) (CRNtex)
   L-Carnitine [extracellular space] <=> L-Carnitine [periplasm]

20. Copper (Cu+1) transport via diffusion (extracellular to periplasm) (CUtex)
   Cu+ [extracellular space] <=> Cu+ [periplasm]

21. Cytidine transport via diffusion (extracellular to periplasm) (CYTDtex)
   Cytidine [extracellular space] <=> Cytidine [periplasm]

22. D-serine transport via diffusion (extracellular to periplasm) (DSERtex)
   D-Serine [extracellular space] <=> D-Serine [periplasm]

23. Ethanolamine transport via diffusion (extracellular) (ETHAtex)
   Ethanolamine [extracellular space] <=> Ethanolamine [periplasm]

24. Iron (II) transport via diffusion (extracellular to periplasm) (FE2tex)
   Fe2+ [extracellular space] <=> Fe2+ [periplasm]
   Genes: k141_169_73

25. D-fructose transport via diffusion (extracellular to periplasm) (FRUtex)
   D-Fructose [extracellular space] <=> D-Fructose [periplasm]

26. Glycero-3-phosphocholine transport via diffusion (extracellular to periplasm) (G3PCtex)
   Sn-Glycero-3-phosphocholine [extracellular space] <=> Sn-Glycero-3-phosphocholine [periplasm]

27. Glycero-3-phosphoethanolamine transport via diffusion (extracellular to periplasm) (G3PEtex)
   Sn-Glycero-3-phosphoethanolamine [extracellular space] <=> Sn-Glycero-3-phosphoethanolamine [periplasm]

28. Glycero-3-phospho-1-inositol transport via diffusion (extracellular to periplasm) (G3PItex)
   Sn-Glycero-3-phospho-1-inositol [extracellular space] <=> Sn-Glycero-3-phospho-1-inositol [periplasm]

29. Glycerophosphserine transport via diffusion (extracellular to periplasm) (G3PStex)
   Glycerophosphoserine [extracellular space] <=> Glycerophosphoserine [periplasm]

30. D-galactonate transport via diffusion (extracellular to periplasm) (GALCTNtex)
   D-Galactonate [extracellular space] <=> D-Galactonate [periplasm]

31. D-galactarte transport via diffusion (extracellular to periplasm) (GALCTtex)
   D-Galactarate [extracellular space] <=> D-Galactarate [periplasm]

32. D-glucosamine transport via diffusion (extracellular to periplasm) (GAMtex)
   D-Glucosamine [extracellular space] <=> D-Glucosamine [periplasm]

33. D-glucarate transport via diffusion (extracellular to periplasm) (GLCRtex)
   D-Glucarate [extracellular space] <=> D-Glucarate [periplasm]

34. D-glucuronat transport via diffusion (extracellular to periplasm) (GLCURtex)
   D-Glucuronate [extracellular space] <=> D-Glucuronate [periplasm]

35. L-glutamine transport via diffusion (extracellular to periplasm) (GLNtex)
   L-Glutamine [extracellular space] <=> L-Glutamine [periplasm]

36. L-glutamate transport via diffusion (extracellular to periplasm) (GLUtex)
   L-Glutamate [extracellular space] <=> L-Glutamate [periplasm]

37. Glycine betaine transport via diffusion (extracellular to periplasm) (GLYBtex)
   Glycine betaine [extracellular space] <=> Glycine betaine [periplasm]

38. Glycerol-2-phosphate transport via diffusion (extracellular to periplasm) (GLYC2Ptex)
   Glycerol 2-phosphate [extracellular space] <=> Glycerol 2-phosphate [periplasm]

39. D-glycerate transport via diffusion (extracellular to periplasm) (GLYCAtex)
   (R)-Glycerate [extracellular space] <=> (R)-Glycerate [periplasm]

40. H2O transport via diffusion (extracellular to periplasm) (H2Otex)
   H2O [extracellular space] <=> H2O [periplasm]
   Genes: none (spontaneous)

41. L-histidine transport via diffusion (extracellular to periplasm) (HIStex)
   L-Histidine [extracellular space] <=> L-Histidine [periplasm]

42. Citrate transport via diffusion extracellular to periplasm (ICITtex)
   Isocitrate [extracellular space] <=> Isocitrate [periplasm]

43. L-alanyl-L-glutamate transport via diffusion (extracellular to periplasm) (LALALGLUtex)
   L-alanine-L-glutamate [extracellular space] <=> L-alanine-L-glutamate [periplasm]

44. L-lysine transport via diffusion (extracellular to periplasm) (LYStex)
   L-Lysine [extracellular space] <=> L-Lysine [periplasm]

45. 2-O-alpha-mannosyl-D-glycerate transport via diffusion (extracellular to periplasm) (MANGLYCtex)
   2(alpha-D-Mannosyl)-D-glycerate [extracellular space] <=> 2(alpha-D-Mannosyl)-D-glycerate [periplasm]

46. D-mannose transport via diffusion (extracellular to periplasm) (MANtex)
   D-Mannose [extracellular space] <=> D-Mannose [periplasm]

47. Magnesium (Mg+2) transport via diffusion (extracellular to periplasm) (MG2tex)
   Magnesium [extracellular space] <=> Magnesium [periplasm]

48. Nitrious oxide transport via diffusion (extracellular to periplasm) (N2Otex)
   Nitrous oxide [extracellular space] <=> Nitrous oxide [periplasm]

49. Ammonia transport via diffusion (extracellular to periplasm) (NH4tex)
   Ammonium [extracellular space] <=> Ammonium [periplasm]
   Genes: none (spontaneous)

50. Nickel transport via diffusion (extracellular to periplasm) (NI2tex)
   Nickel [extracellular space] <=> Nickel [periplasm]

51. Nitrate transport via diffusion (extracellular to periplasm) (NO3tex)
   Nitrate [extracellular space] <=> Nitrate [periplasm]

52. Oxygen transport via diffusion (extracellular to periplasm) (O2tex)
   O2 [extracellular space] <=> O2 [periplasm]
   Genes: none (spontaneous)

53. Ornithine transport via diffusion (extracellular to periplasm) (ORNtex)
   Ornithine [extracellular space] <=> Ornithine [periplasm]

54. Phenethylacetaldehyde transport via diffusion (extracellular to periplasm) (PACALDtex)
   Phenylacetaldehyde [extracellular space] <=> Phenylacetaldehyde [periplasm]

55. Phenethylamine transport via diffusion (extracellular to periplasm) (PEAMNtex)
   Phenethylamine [extracellular space] <=> Phenethylamine [periplasm]

56. L-phenylalanine transport via diffusion (extracellular to periplasm) (PHEtex)
   L-Phenylalanine [extracellular space] <=> L-Phenylalanine [periplasm]

57. L-proline transport via diffusion (extracellular to periplasm) (PROtex)
   L-Proline [extracellular space] <=> L-Proline [periplasm]

58. Putrescine transport via diffusion (extracellular to periplasm) (PTRCtex)
   Putrescine [extracellular space] <=> Putrescine [periplasm]

59. Ribose transport via diffusion (extracellular to periplasm) (RIBtex)
   D-Ribose [extracellular space] <=> D-Ribose [periplasm]

60. Selenate transport via diffusion (extracellular to periplasm) (SELtex)
   Selenate [extracellular space] <=> Selenate [periplasm]

61. L-serine transport via diffusion (extracellular to periplasm) (SERtex)
   L-Serine [extracellular space] <=> L-Serine [periplasm]

62. Selenite transport via diffusion (extracellular to periplasm) (SLNTtex)
   Selenite [extracellular space] <=> Selenite [periplasm]

63. Sulfite transport via diffusion (extracellular to periplasm) (SO3tex)
   Sulfite [extracellular space] <=> Sulfite [periplasm]

64. Sulfate transport via diffusion (extracellular to periplasm) (SO4tex)
   Sulfate [extracellular space] <=> Sulfate [periplasm]
   Genes: k141_140_17

65. Spermidine transport via diffusion (extracellular to periplasm) (SPMDtex)
   Spermidine [extracellular space] <=> Spermidine [periplasm]

66. Succinate transport via diffusion (extracellular to periplasm) (SUCCtex)
   Succinate [extracellular space] <=> Succinate [periplasm]

67. Sucrose transport transport via diffusion (extracellular to periplasm) (SUCRtex)
   Sucrose [extracellular space] <=> Sucrose [periplasm]

68. Tetrathionate transport via diffusion extracellular to periplasm (TETtex)
   Tetrathionate [extracellular space] <=> Tetrathionate [periplasm]

69. Thymidine transport via diffusion (extracellular to periplasm) (THMDtex)
   Thymidine [extracellular space] <=> Thymidine [periplasm]

70. L-threonine transport via diffusion (extracellular to periplasm) (THRtex)
   L-Threonine [extracellular space] <=> L-Threonine [periplasm]

71. Trehalose transport via diffusion (extracellular to periplasm) (TREtex)
   Trehalose [extracellular space] <=> Trehalose [periplasm]

72. L-tryptophan transport via diffusion (extracellular to periplasm) (TRPtex)
   L-Tryptophan [extracellular space] <=> L-Tryptophan [periplasm]

73. Tetracycline transport via diffusion (extracellular to periplasm) (TTRCYCtex)
   Tetracycline [extracellular space] <=> Tetracycline [periplasm]

74. L-tyrosine transport via diffusion (extracellular to periplasm) (TYRtex)
   L-Tyrosine [extracellular space] <=> L-Tyrosine [periplasm]

75. Uric acid transport (URATEtex)
   Urate [extracellular space] <=> Urate [periplasm]

76. Uracil transport via diffusion (extracellular to periplasm) (URAtex)
   Uracil [extracellular space] <=> Uracil [periplasm]

77. D-xylose transport via diffusion (extracellular to periplasm) (XYLtex)
   D-Xylose [extracellular space] <=> D-Xylose [periplasm]